One subsystem of model_glucose_xylose (bioasp/seed2lp), a genome-scale metabolic model of Escherichia coli str. K-12 substr. MG1655: 25 reactions and 22 genes.
The model file names no subsystems; reactions are grouped by the subsystem or pathway that their identifiers have in BiGG, VMH, KEGG or MetaCyc, so a group may be only a fragment of its pathway.

1. Phosphoribosylaminoimidazole carboxylase (mutase rxn), EC 5.4.99.18
   5-amino-1-(5-phospho-D-ribosyl)imidazole-4-carboxylate <-> 5-phosphoribosyl-5-carboxyaminoimidazole  (cytosol)
   Genes: purE [b0523]

2. Aspartate carbamoyltransferase, EC 2.1.3.2
   L-Aspartate + Carbamoyl phosphate -> N-Carbamoyl-L-aspartate + H+ + Phosphate  (cytosol)
   Genes: (pyrI [b4244] and pyrB [b4245]) or pyrB [b4245]

3. Dihydroorotase, EC 3.5.2.3
   (S)-Dihydroorotate + H2O <-> N-Carbamoyl-L-aspartate + H+  (cytosol)
   Genes: pyrC [b1062]

4. CTP synthase (glutamine), EC 6.3.4.2
   ATP + L-Glutamine + H2O + UTP -> ADP + CTP + L-Glutamate + 2 H+ + Phosphate  (cytosol)
   Genes: pyrG [b2780]

5. Dihydoorotic acid dehydrogenase (quinone8)
   (S)-Dihydroorotate + Ubiquinone-8 -> Orotate + Ubiquinol-8  (cytosol)
   Genes: pyrD [b0945]

6. Orotate phosphoribosyltransferase, EC 2.4.2.10
   Orotidine 5'-phosphate + Diphosphate <-> Orotate + 5-Phospho-alpha-D-ribose 1-diphosphate  (cytosol)
   Genes: pyrE [b3642]

7. Glutamine phosphoribosyldiphosphate amidotransferase, EC 2.4.2.14
   L-Glutamine + H2O + 5-Phospho-alpha-D-ribose 1-diphosphate -> L-Glutamate + Diphosphate + 5-Phospho-beta-D-ribosylamine  (cytosol)
   Genes: purF [b2312]

8. Phosphoribosylglycinamide synthase, EC 6.3.4.13
   ATP + Glycine + 5-Phospho-beta-D-ribosylamine <-> ADP + N1-(5-Phospho-D-ribosyl)glycinamide + H+ + Phosphate  (cytosol)
   Genes: purD [b4005]

9. Phosphoribosylglycinamide formyltransferase, EC 2.1.2.2
   10-Formyltetrahydrofolate + N1-(5-Phospho-D-ribosyl)glycinamide <-> N2-Formyl-N1-(5-phospho-D-ribosyl)glycinamide + H+ + 5,6,7,8-Tetrahydrofolate  (cytosol)
   Genes: purN [b2500]

10. Phosphoribosylformylglycinamidine synthase, EC 6.3.5.3
   ATP + N2-Formyl-N1-(5-phospho-D-ribosyl)glycinamide + L-Glutamine + H2O -> ADP + 2-(Formamido)-N1-(5-phospho-D-ribosyl)acetamidine + L-Glutamate + H+ + Phosphate  (cytosol)
   Genes: purL [b2557]

11. Phosphoribosylaminoimidazole synthase, EC 6.3.3.1
   ATP + 2-(Formamido)-N1-(5-phospho-D-ribosyl)acetamidine -> ADP + 5-amino-1-(5-phospho-D-ribosyl)imidazole + 2 H+ + Phosphate  (cytosol)
   Genes: purM [b2499]

12. Phosphoribosylaminoimidazole carboxylase, EC 6.3.4.18
   5-amino-1-(5-phospho-D-ribosyl)imidazole + ATP + Bicarbonate -> 5-phosphoribosyl-5-carboxyaminoimidazole + ADP + H+ + Phosphate  (cytosol)
   Genes: purK [b0522]

13. Phosphoribosylaminoimidazolecarboxamide formyltransferase, EC 2.1.2.3
   10-Formyltetrahydrofolate + 5-Amino-1-(5-Phospho-D-ribosyl)imidazole-4-carboxamide <-> 5-Formamido-1-(5-phospho-D-ribosyl)imidazole-4-carboxamide + 5,6,7,8-Tetrahydrofolate  (cytosol)
   Genes: purH [b4006]

14. IMP cyclohydrolase, EC 2.1.2.3, 3.5.4.10
   H2O + IMP <-> 5-Formamido-1-(5-phospho-D-ribosyl)imidazole-4-carboxamide  (cytosol)
   Genes: purH [b4006]

15. GAR transformylase-T, EC 2.1.2.-
   ATP + Formate + N1-(5-Phospho-D-ribosyl)glycinamide -> ADP + N2-Formyl-N1-(5-phospho-D-ribosyl)glycinamide + H+ + Phosphate  (cytosol)
   Genes: purT [b1849]

16. Dihydroorotic acid (menaquinone-8)
   (S)-Dihydroorotate + Menaquinone 8 -> Menaquinol 8 + Orotate  (cytosol)
   Genes: pyrD [b0945]

17. Orotidine-5'-phosphate decarboxylase, EC 4.1.1.23
   H+ + Orotidine 5'-phosphate -> CO2 + UMP  (cytosol)
   Genes: pyrF [b1281]

18. Phosphoribosylaminoimidazolesuccinocarboxamide synthase, EC 6.3.2.6
   5-amino-1-(5-phospho-D-ribosyl)imidazole-4-carboxylate + L-Aspartate + ATP -> (S)-2-[5-Amino-1-(5-phospho-D-ribosyl)imidazole-4-carboxamido]succinate + ADP + H+ + Phosphate  (cytosol)
   Genes: purC [b2476]

19. Adenylosuccinate lyase, EC 4.3.2.2
   (S)-2-[5-Amino-1-(5-phospho-D-ribosyl)imidazole-4-carboxamido]succinate <-> 5-Amino-1-(5-Phospho-D-ribosyl)imidazole-4-carboxamide + Fumarate  (cytosol)
   Genes: purB [b1131]

20. Adenylsuccinate lyase, EC 4.3.2.2
   N6-(1,2-Dicarboxyethyl)-AMP <-> AMP + Fumarate  (cytosol)
   Genes: purB [b1131]

21. Fumarate dependent DHORD, EC 1.3.98.1
   (S)-Dihydroorotate + Fumarate -> Orotate + Succinate  (cytosol)

22. Adenylosuccinate synthase, EC 6.3.4.4
   L-Aspartate + GTP + IMP -> N6-(1,2-Dicarboxyethyl)-AMP + GDP + 2 H+ + Phosphate  (cytosol)
   Genes: purA [b4177]

23. GMP reductase, EC 1.7.1.7
   GMP + 2 H+ + NADPH -> IMP + NADP+ + Ammonium  (cytosol)
   Genes: guaC [b0104]

24. IMP dehydrogenase, EC 1.1.1.205
   H2O + IMP + NAD+ -> H+ + NADH + Xanthosine 5'-phosphate  (cytosol)
   Genes: guaB [b2508]

25. GMP synthase, EC 6.3.5.2
   ATP + L-Glutamine + H2O + Xanthosine 5'-phosphate -> AMP + L-Glutamate + GMP + 2 H+ + Diphosphate  (cytosol)
   Genes: guaA [b2507]

Subsystem: Purine and Pyrimidine Biosynthesis